D-Amino acid metabolism - Bartonella tribocorum CIP 105476
KEGG pathway btr00470
Organism: Bartonella tribocorum CIP 105476 (Prokaryotes > Bacteria > Alphaproteobacteria > Bartonella)
Genes are placed on KEGG's reference pathway by orthology. The organism may not use every step.
Class: Metabolism > Metabolism of other amino acids

## Reactions
- L-Alanine <=> D-Alanine (R00401, EC 5.1.1.1). Catalysed by alanine racemase: alr (BT_1758).
- D-Alanine => D-Alanyl-D-alanine. ATP + 2 D-Alanine <=> ADP + Orthophosphate + D-Alanyl-D-alanine (R01150, EC 6.3.2.4). Catalysed by D-alanine-D-alanine ligase: ddlB (BT_1588).
- D-Glutamine => D-Glutamate. D-Glutamine + H2O <=> D-Glutamate + Ammonia (R01579, EC 3.5.1.2). Catalysed by phosphoribosylformylglycinamidine synthase subunit PurQ / glutaminase: purQ (BT_1352).
- D-Glutamate => UDP-N-acetylmuramoyl-L-alanyl-D-glutamate. ATP + UDP-N-acetylmuramoyl-L-alanine + D-Glutamate <=> ADP + Orthophosphate + UDP-N-acetylmuramoyl-L-alanyl-D-glutamate (R02783, EC 6.3.2.9). Catalysed by UDP-N-acetylmuramoylalanine--D-glutamate ligase: murD (BT_1593).
- L-Glutamate <=> D-Glutamate (R00260, EC 5.1.1.3). Catalysed by glutamate racemase: murI (BT_1157).
- LL-2,6-Diaminoheptanedioate <=> meso-2,6-Diaminoheptanedioate (R02735, EC 5.1.1.7). Catalysed by diaminopimelate epimerase: dapF (BT_2682).
- meso-2,6-Diaminoheptanedioate => L-Lysine. meso-2,6-Diaminoheptanedioate <=> L-Lysine + CO2 (R00451, EC 4.1.1.20). Catalysed by diaminopimelate decarboxylase: lysA (BT_2591).
